One subsystem of AGORA2 Escherichia coli P0305260 12, a genome-scale metabolic model of Escherichia coli P0305260 12, version 2.01: 13 reactions and 13 genes.

1. adenylsuccinate lyase, EC 4.3.2.2
   N6-(1,2-Dicarboxyethyl)-AMP <=> AMP + Fumarate  (cytosol)
   Genes: ECP030526012_RS05875

2. adenylosuccinate lyase, EC 4.3.2.2
   (S)-2-[5-Amino-1-(5-phospho-D-ribosyl)imidazole-4-carboxamido]succinate <=> 5-Amino-1-(5-Phospho-D-ribosyl)imidazole-4-carboxamide + Fumarate  (cytosol)
   Genes: ECP030526012_RS05875

3. Phosphoribosylaminoimidazolecarboxamide Formyltransferase, EC 2.1.2.3
   10-Formyltetrahydrofolate + 5-Amino-1-(5-Phospho-D-ribosyl)imidazole-4-carboxamide <=> 5-Formamido-1-(5-phospho-D-ribosyl)imidazole-4-carboxamide + 5,6,7,8-Tetrahydrofolate  (cytosol)
   Genes: 1116086.3.4246_12.peg

4. IMP Cyclohydrolase, EC 2.1.2.3, 3.5.4.10
   Water + IMP <=> 5-Formamido-1-(5-phospho-D-ribosyl)imidazole-4-carboxamide  (cytosol)
   Genes: 1116086.3.4246_12.peg

5. Glutamine Phosphoribosyldiphosphate Amidotransferase, EC 2.4.2.14
   L-glutamine + Water + 5-Phospho-alpha-D-ribose 1-diphosphate => L-glutamate + Diphosphate + 5-Phospho-beta-D-ribosylamine  (cytosol)
   Genes: 1116086.3.2527.peg

6. phosphoribosylglycinamide synthetase, EC 6.3.4.13
   ATP + Glycine + 5-Phospho-beta-D-ribosylamine => ADP + N1-(5-Phospho-D-ribosyl)glycinamide + proton + hydrogenphosphate  (cytosol)
   Genes: 1116086.3.4245.peg

7. phosphoribosylglycinamide formyltransferase, irreversible, EC 2.1.2.2
   10-Formyltetrahydrofolate + N1-(5-Phospho-D-ribosyl)glycinamide => N2-Formyl-N1-(5-phospho-D-ribosyl)glycinamide + proton + 5,6,7,8-Tetrahydrofolate  (cytosol)
   Genes: 1116086.3.1983_4.peg or 1116086.3.2713_3.peg

8. Phosphoribosylformylglycinamidine Synthase, EC 6.3.5.3
   ATP + N2-Formyl-N1-(5-phospho-D-ribosyl)glycinamide + L-glutamine + Water => ADP + 2-(Formamido)-N1-(5-phospho-D-ribosyl)acetamidine + L-glutamate + proton + hydrogenphosphate  (cytosol)
   Genes: 1116086.3.2778_5_6.peg or 1116086.3.2778_5_6.peg

9. phosphoribosylaminoimidazole synthase, EC 6.3.3.1
   ATP + 2-(Formamido)-N1-(5-phospho-D-ribosyl)acetamidine => ADP + 5-amino-1-(5-phospho-D-ribosyl)imidazole + 2 proton + hydrogenphosphate  (cytosol)
   Genes: 1116086.3.2712_8.peg

10. Phosphoribosylaminoimidazole carboxylase, EC 4.1.1.21
   5-amino-1-(5-phospho-D-ribosyl)imidazole + ATP + Bicarbonate => 5-amino-1-(5-phospho-D-ribosyl)imidazole-4-carboxylate + ADP + proton + hydrogenphosphate  (cytosol)
   Genes: 1116086.3.515_9.peg or 1116086.3.516_22.peg

11. phosphoribosylaminoimidazolesuccinocarboxamide synthase, EC 6.3.2.6
   5-amino-1-(5-phospho-D-ribosyl)imidazole-4-carboxylate + L-aspartate + ATP => (S)-2-[5-Amino-1-(5-phospho-D-ribosyl)imidazole-4-carboxamido]succinate + ADP + proton + hydrogenphosphate  (cytosol)
   Genes: 1116086.3.2684_10.peg

12. GAR transformylase-T, EC 2.1.2.-
   ATP + Formate + N1-(5-Phospho-D-ribosyl)glycinamide => ADP + N2-Formyl-N1-(5-phospho-D-ribosyl)glycinamide + proton + hydrogenphosphate  (cytosol)
   Genes: ECP030526012_RS10125

13. Insosine Kinase, EC 2.7.1.73
   ATP + Inosine => ADP + proton + IMP  (cytosol)
   Genes: ECP030526012_RS02370

Subsystem: Purine synthesis